One subsystem of iHsaEC21_clean (MSBIDynamics/HMPV-Host-VBOF), a genome-scale metabolic model of an organism or community that the file does not name: 3 reactions and 1 gene.
The model file names no subsystems; reactions are grouped by the subsystem or pathway that their identifiers have in BiGG, VMH, KEGG or MetaCyc, so a group may be only a fragment of its pathway.

1. RXN66-303
   lanosterol + oxygen + a reduced [NADPH-hemoprotein reductase] ⇌ 30-hydroxylanosterol + an oxidized [NADPH-hemoprotein reductase] + H2O  (CCO-CYTOSOL)
   Genes: CYP51A1 [HS00076]

2. RXN66-304
   30-hydroxylanosterol + oxygen + a reduced [NADPH-hemoprotein reductase] ⇌ 30-oxolanosterol + an oxidized [NADPH-hemoprotein reductase] + 2 H2O  (CCO-CYTOSOL)
   Genes: CYP51A1 [HS00076]

3. RXN66-305
   30-oxolanosterol + oxygen + a reduced [NADPH-hemoprotein reductase] ⇌ an oxidized [NADPH-hemoprotein reductase] + H2O + 4,4-dimethyl-5-alpha-cholesta-8,14,24-trien-3-beta-ol + Formate + H+  (CCO-CYTOSOL)
   Genes: CYP51A1 [HS00076]

Subsystem: cholesterol biosynthesis I